Path2Models BMID000000141268: Alanine, aspartate and glutamate metabolism
Organism: Methanosphaera stadtmanae (strain ATCC 43021 / DSM 3091 / JCM 11832 / MCB-3)
19 reactions and 32 genes.
The model assigns no subsystems; reactions are grouped by the KEGG pathway of their KEGG reaction, so a group may be only a fragment of its pathway. Arrows are two-way because the pipeline did not curate directions.

1. 5-phosphoribosylamine:diphosphate phospho-alpha-D-ribosyltransferase (glutamate-amidating), EC 2.4.2.14
   H2O + L-glutamine zwitterion + 5-phosphoribosyl diphosphate <-> diphosphate(3-) + 5-phosphonato-D-ribosylaminium(1-) + L-glutamate  (intracellular)
   Genes: purF [Msp_1122]

2. hydrogen-carbonate:L-glutamine amido-ligase (ADP-forming, carbamate-phosphorylating), EC 6.3.5.5
   H2O + 2 ATP + L-glutamine zwitterion + bicarbonate <-> 2 H(+) + carbamoyl phosphate(2-) + 2 ADP + L-glutamate + phosphate  (intracellular)
   Genes: carB [Msp_1200] or carA [Msp_1201] or MetaCyc_GJEZ_1201_MONOMER

3. carbamoyl-phosphate:L-aspartate carbamoyltransferase, EC 2.1.3.2
   H(+) + N-carbamoyl-L-aspartate(2-) + phosphate <-> carbamoyl phosphate(2-) + L-aspartate(1-)  (intracellular)
   Genes: pyrB [Msp_0003] or pyrI [Msp_0521] or MetaCyc_GJEZ_3_MONOMER or MetaCyc_GJEZ_521_MONOMER

4. IMP:L-aspartate ligase (GDP-forming), EC 6.3.4.4
   H(+) + IMP(2-) + L-aspartate(1-) + GTP <-> 2 H(+) + GDP(2-) + N(6)-(1,2-dicarboxylatoethyl)-AMP(4-) + phosphate  (intracellular)
   Genes: MSP_RS04880 [Msp_0986] or MetaCyc_GJEZ_986_MONOMER

5. N6-(1,2-dicarboxyethyl)AMP AMP-lyase (fumarate-forming), EC 4.3.2.2
   AMP + fumarate(2-) <-> N(6)-(1,2-dicarboxylatoethyl)-AMP(4-)  (intracellular)
   Genes: purB [Msp_1247] or MetaCyc_GJEZ_1247_MONOMER

6. L-aspartate:L-glutamine amido-ligase (AMP-forming), EC 6.3.5.4
   H2O + ATP + L-glutamine zwitterion + L-aspartate(1-) <-> H(+) + diphosphate(3-) + AMP + L-asparagine zwitterion + L-glutamate  (intracellular)
   Genes: MSP_RS02455 [Msp_0490] or MetaCyc_GJEZ_490_MONOMER

7. L-aspartate:ammonia ligase (AMP-forming), EC 6.3.1.1, 6.3.5.4
   H(+) + diphosphate(3-) + AMP + L-asparagine zwitterion <-> NH4(+) + ATP + L-aspartate(1-)  (intracellular)
   Genes: MSP_RS02455 [Msp_0490] or MetaCyc_GJEZ_490_MONOMER

8. L-Aspartate:2-oxoglutarate aminotransferase, EC 2.6.1.1
   oxaloacetate + L-glutamate <-> 2-oxoglutarate + L-aspartate(1-)  (intracellular)
   Genes: MSP_RS02555 [Msp_0510] or MetaCyc_GJEZ_370_MONOMER or MetaCyc_GJEZ_510_MONOMER or MetaCyc_GJEZ_662_MONOMER

9. L-Glutamate:NADP+ oxidoreductase (deaminating), EC 1.4.1.13, 1.4.1.2, 1.4.1.3, 1.4.1.4
   H2O + NADP(+) + L-glutamate <-> H(+) + NH4(+) + 2-oxoglutarate + NADPH  (intracellular)
   Genes: gdhA [Msp_1416] or MSP_RS02555 [Msp_0510] or MetaCyc_GJEZ_667_MONOMER or MetaCyc_GJEZ_669_MONOMER or MetaCyc_GJEZ_670_MONOMER or MetaCyc_GJEZ_1418_MONOMER

10. L-glutamate:NAD+ oxidoreductase (deaminating), EC 1.4.1.2, 1.4.1.3, 1.4.1.4
   H2O + NAD(+) + L-glutamate <-> H(+) + NADH(2-) + NH4(+) + 2-oxoglutarate  (intracellular)
   Genes: gdhA [Msp_1416] or MSP_RS02555 [Msp_0510]

11. L-glutamate:NAD+ oxidoreductase (transaminating), EC 1.4.1.14
   H(+) + NADH(2-) + 2-oxoglutarate + L-glutamine zwitterion <-> NAD(+) + 2 L-glutamate  (intracellular)
   Genes: MSP_RS02555 [Msp_0510] or gdhA [Msp_1416] or MSP_RS02455 [Msp_0490]

12. L-Glutamate:ammonia ligase (ADP-forming), EC 6.3.1.2
   H(+) + L-glutamine zwitterion + ADP + phosphate <-> NH4(+) + ATP + L-glutamate  (intracellular)
   Genes: glnA [Msp_0234]

13. L-glutamine:D-fructose-6-phosphate isomerase (deaminating), EC 2.6.1.16
   L-glutamine zwitterion + beta-D-fructofuranose 6-phosphate(2-) <-> 2-ammonio-2-deoxy-D-glucopyranose 6-phosphate(1-) + L-glutamate  (intracellular)
   Genes: MSP_RS05220 [Msp_1054] or glmS [Msp_1196] or MetaCyc_GJEZ_1196_MONOMER

14. L-Glutamine amidohydrolase, EC 1.4.1.13, 1.4.7.1, 3.5.1.2, 3.5.1.38, 4.3.3.6, 6.3.5.4, 6.3.5.5
   H2O + L-glutamine zwitterion <-> NH4(+) + L-glutamate  (intracellular)
   Genes: glnA [Msp_0234] or MetaCyc_GJEZ_72_MONOMER or MetaCyc_GJEZ_490_MONOMER or MetaCyc_GJEZ_667_MONOMER or MetaCyc_GJEZ_669_MONOMER or MetaCyc_GJEZ_670_MONOMER or MetaCyc_GJEZ_1201_MONOMER

15. L-Glutamate:NADP+ oxidoreductase (transaminating), EC 1.4.1.13
   H(+) + 2-oxoglutarate + L-glutamine zwitterion + NADPH <-> NADP(+) + 2 L-glutamate  (intracellular)
   Genes: MSP_RS02555 [Msp_0510] or gdhA [Msp_1416] or MSP_RS02455 [Msp_0490] or MetaCyc_GJEZ_667_MONOMER or MetaCyc_GJEZ_669_MONOMER or MetaCyc_GJEZ_670_MONOMER

16. L-Alanine:2-oxoglutarate aminotransferase, EC 2.6.1.2
   pyruvate + L-glutamate <-> 2-oxoglutarate + L-alanine zwitterion  (intracellular)
   Genes: MSP_RS02555 [Msp_0510]

17. L-Asparagine amidohydrolase, EC 3.5.1.1, 3.5.1.38, 3.5.5.4
   NH4(+) + L-aspartate(1-) <-> L-asparagine zwitterion + H2O  (intracellular)
   Genes: MSP_RS02455 [Msp_0490]

18. L-Citrulline:L-aspartate ligase (AMP-forming), EC 6.3.4.5
   H(+) + diphosphate(3-) + AMP + (N(omega)-L-arginino)succinate(1-) <-> L-citrulline zwitterion + ATP + L-aspartate(1-)  (intracellular)
   Genes: MSP_RS07250 [Msp_1459] or MetaCyc_GJEZ_1460_MONOMER

19. 2-(Nomega-L-arginino)succinate arginine-lyase (fumarate-forming), EC 4.3.2.1
   L-argininium(1+) + fumarate(2-) <-> (N(omega)-L-arginino)succinate(1-)  (intracellular)
   Genes: argH [Msp_0618] or MetaCyc_GJEZ_618_MONOMER